Biosynthesis of unsaturated fatty acids in Janibacter terrae
Subsystem of 103817.8 (emmamglass/ProbioticsAndWomensHealth), a genome-scale metabolic model of Janibacter terrae. It holds 5 reactions and 16 genes.
The model file names no subsystems; reactions are grouped by the subsystem or pathway that their identifiers have in BiGG, VMH, KEGG or MetaCyc, so a group may be only a fragment of its pathway.
The model names genes by KEGG entries, such as dwd:DSCW_59060. These are probably homologs, not this organism's own genes.

- 3-Oxostearoyl-CoA + NADPH + H+ <-> 3-Hydroxystearoyl-CoA + NADP in the cytosol. rxn07573 (EC 1.1.1.-), encoded by dwd:DSCW_59060 or rhod:AOT96_05900 or jli:EXU32_00240 or jte:ASJ30_12720 or jte:ASJ30_07170 or gob:Gobs_0347 or jte:ASJ30_09675 or teh:GKE56_04250 or dwd:DSCW_59070 or hqi:H9L05_06265 or jte:ASJ30_02585 or amx:AM2010_2136.
- (6Z,9Z,12Z,15Z,18Z,21Z)-3-Hydroxytetracosahexa-6,9,12,15,18,21- enoyl-CoA <-> (2E,6Z,9Z,12Z,15Z,18Z,21Z)-Tetracosahepta-2,6,9,12,15,18,21-enoyl- CoA + H2O in the cytosol. rxn07725 (EC 4.2.1.-), encoded by pbor:BSF38_01979 or jte:ASJ30_00315.
- (2E,6Z,9Z,12Z,15Z,18Z,21Z)-Tetracosahepta-2,6,9,12,15,18,21-enoyl- CoA + FADH2 -> (6Z,9Z,12Z,15Z,18Z,21Z)-Tetracosahexaenoyl-CoA + FAD in the cytosol. rxn07724 (EC 1.3.3.6), encoded by jte:ASJ30_07145 or cdo:CDOO_09020.
- (6Z,9Z,12Z,15Z,18Z)-3-Hydroxytetracosapenta-6,9,12,15,18-enoyl-CoA <-> (2E,6Z,9Z,12Z,15Z,18Z)-Tetracosahexa-2,6,9,12,15,18-enoyl-CoA + H2O in the cytosol. rxn07741 (EC 4.2.1.-), encoded by pbor:BSF38_01979 or jte:ASJ30_00315.
- (2E,6Z,9Z,12Z,15Z,18Z)-Tetracosahexa-2,6,9,12,15,18-enoyl-CoA + FADH2 -> (6Z,9Z,12Z,15Z,18Z)-Tetracosapentaenoyl-CoA + FAD in the cytosol. rxn07740 (EC 1.3.3.6), encoded by jte:ASJ30_07145 or cdo:CDOO_09020.

Genes: dwd:DSCW_59060, rhod:AOT96_05900, jli:EXU32_00240, jte:ASJ30_12720, jte:ASJ30_07170, gob:Gobs_0347, jte:ASJ30_09675, teh:GKE56_04250, dwd:DSCW_59070, hqi:H9L05_06265, jte:ASJ30_02585, amx:AM2010_2136, pbor:BSF38_01979, jte:ASJ30_00315, jte:ASJ30_07145, cdo:CDOO_09020